Membrane Lipid Metabolism in Mycobacterium tuberculosis H37Rv
Subsystem of M_tuberculosis_iNJ661m (ankueken/network_reduction_by_balanced_complexes), a genome-scale metabolic model of Mycobacterium tuberculosis H37Rv. It holds 4 reactions and 3 genes.
The model file names no subsystems; reactions are grouped by the subsystem or pathway that their identifiers have in BiGG, VMH, KEGG or MetaCyc, so a group may be only a fragment of its pathway.

reaction | equation | compartment | EC | gene rule | PMID
acetyl CoA C acetyltransferase | 2 Acetyl-CoA -> Acetoacetyl-CoA + Coenzyme-A | cytoplasm | 2.3.1.9 | fadA4 [Rv1323] | -
acetyl CoA C acetyltransferase | Acetoacetyl-CoA + Coenzyme-A -> 2 Acetyl-CoA | cytoplasm | 2.3.1.9 | fadA4 [Rv1323] | -
Malonyl CoA ACP transacylase | Coenzyme-A + Malonyl-acyl-carrier-protein -> acyl-carrier-protein + Malonyl-CoA | cytoplasm | 2.3.1.-, 2.3.1.0, 2.3.1.39 | fabD [Rv2243] or fabD2 [Rv0649] | -
Malonyl CoA ACP transacylase | acyl-carrier-protein + Malonyl-CoA -> Coenzyme-A + Malonyl-acyl-carrier-protein | cytoplasm | 2.3.1.-, 2.3.1.0, 2.3.1.39 | fabD [Rv2243] or fabD2 [Rv0649] | -

Genes: fadA4, fabD, fabD2